Model Exported from COBRA Toolbox (emilpaulitz/PCM): Tyrosine metabolism
Organism: an organism or community that the file does not name
6 reactions and 4 genes.

1. rxn02771
   N-Methyltyramine + S-Adenosylmethionine → H+, proton + Hordenine + Adenosylhomocysteine  (chloroplast)
   Genes: ATws_4_1G58260
   Note: Imported from aragem model, gpr from Uniprot

2. 4-fumarylacetoacetate fumarylhydrolase
   2 H+, proton + Acetoacetate + Fumarate → H2O, water + 4-Fumarylacetoacetate  (chloroplast)
   Note: Evidence and GPR from Uniprot or BRENDA

3. succinate-semialdehyde:NAD+ oxidoreductase
   H2O, water + Succinate semialdehyde + NAD+ → NADH + Succinate + H+, proton  (chloroplast)
   Note: Evidence and GPR from Uniprot or BRENDA

4. 4-hydroxyphenylethanol:NAD+ oxidoreductase
   NADH + H+, proton + 4-Hydroxyphenylacetaldehyde → 4-Hydroxyphenylethanol + NAD+  (chloroplast)
   Genes: ATws_4_1G32740
   Note: Evidence and GPR from Uniprot or BRENDA

5. rxn02771
   N-Methyltyramine + S-Adenosylmethionine → H+, proton + Hordenine + Adenosylhomocysteine  (chloroplast)
   Genes: ATws_4_3G58260
   Note: Imported from aragem model, gpr from Uniprot

6. rxn02771
   N-Methyltyramine + S-Adenosylmethionine → H+, proton + Hordenine + Adenosylhomocysteine  (chloroplast)
   Genes: ATws_4_5G28360
   Note: Imported from aragem model, gpr from Uniprot

Genes: ATws_4_1G58260, ATws_4_3G58260, ATws_4_5G28360, ATws_4_1G32740